One subsystem of Leptolyngbya_sp.O-77 (paromita98/RECONSTRUCTION-OF-GENOME-SCALE-METABOLIC-MODEL), a genome-scale metabolic model of an organism or community that the file does not name: 4 reactions and 2 genes.

1. Isopentenyl-diphosphate delta3-delta2-isomerase, EC 5.3.3.2
   Isopentenyldiphosphate <-> DMAPP  (cytosol)
   Genes: NZ_AP017367_1_1048203_1049228

2. Dimethylallyl-diphosphate:isopentenyl-diphosphate, EC 2.5.1.1
   Isopentenyldiphosphate + DMAPP <-> PPi + H+ + Geranyldiphosphate  (cytosol)
   Genes: NZ_AP017367_1_1612841_1613728

3. Geranyl-diphosphate:isopentenyl-diphosphate geranyltrans-transferase, EC 2.5.1.10
   Isopentenyldiphosphate + Geranyldiphosphate -> PPi + H+ + Farnesyldiphosphate  (cytosol)
   Genes: NZ_AP017367_1_1612841_1613728

4. Isopentenyl phosphate isomerase, EC 5.3.3.2
   Isopentenyl phosphate <-> DMAP  (cytosol)
   Genes: NZ_AP017367_1_1048203_1049228

Subsystem: bisabolene biosynthesis (engineered)